One subsystem of filtered-Reactions.tbl (DriesClose/Validation-PaRMMoSaHN), a genome-scale metabolic model of an organism or community that the file does not name: 3 reactions and 3 genes.

- ATP + L-Aspartate <-> ADP + 4-Phospho-L-aspartate in the cytosol. ATP:L-aspartate 4-phosphotransferase (EC 2.7.2.4), encoded by MAHDIM_04450.
- Phosphate + NADP + L-Aspartate4-semialdehyde <-> H+ + NADPH + 4-Phospho-L-aspartate in the cytosol. L-Aspartate-4-semialdehyde:NADP+ oxidoreductase (phosphorylating) (EC 1.2.1.11), encoded by MAHDIM_09135.
- L-Glutamate + L-Aspartate4-semialdehyde <-> 2-Oxoglutarate + L-2,4-Diaminobutyrate in the cytosol. L-2,4-diaminobutyrate:2-oxoglutarate 4-aminotransferase (EC 2.6.1.76), encoded by MAHDIM_04745.

Genes: MAHDIM_04450, MAHDIM_09135, MAHDIM_04745

Subsystem: ectoine biosynthesis